One subsystem of SRR9220772.asm1 (Gibbons-Lab/2021_microbiome_course_data), a genome-scale metabolic model of an organism or community that the file does not name: 13 reactions and 11 genes.
The model file names no subsystems; reactions are grouped by the subsystem or pathway that their identifiers have in BiGG, VMH, KEGG or MetaCyc, so a group may be only a fragment of its pathway.

1. Folate reductase, EC 1.5.1.3
   Folate + NADPH + H+ -> 7,8-Dihydrofolate + NADP+  (cytosol)
   Genes: k141_12_83
   Rhea 31103, 31104; KEGG R02236; MetaNetX MNXR97400

2. Formate-tetrahydrofolate ligase, EC 6.3.4.3
   ATP + Formate + 5,6,7,8-Tetrahydrofolate -> 10-Formyltetrahydrofolate + ADP + Phosphate  (cytosol)
   Genes: k141_12_305 or k141_18_312
   Rhea 20221, 20222; KEGG R00943; MetaNetX MNXR99672

3. Methenyltetrahydrofolate cyclohydrolase, EC 1.5.1.15, 3.5.4.9
   H2O + 5,10-Methenyltetrahydrofolate <-> 10-Formyltetrahydrofolate + H+  (cytosol)
   Genes: k141_12_305 or k141_18_312
   Rhea 23700, 23701; KEGG R01655; MetaNetX MNXR101748

4. Glycine Cleavage System, EC 1.4.4.2, 1.8.1.4, 2.1.2.10
   Glycine + NAD+ + 5,6,7,8-Tetrahydrofolate -> CO2 + 5,10-Methylenetetrahydrofolate + NADH + Ammonium  (cytosol)
   Genes: k141_17_46 or (k141_16_57 and k141_17_46)
   Rhea 27758, 27759; KEGG R01221; MetaNetX MNXR100330

5. Methylenetetrahydrofolate dehydrogenase (NADP), EC 1.5.1.5
   5,10-Methylenetetrahydrofolate + NADP+ <-> 5,10-Methenyltetrahydrofolate + NADPH  (cytosol)
   Genes: k141_12_305 or k141_18_312
   Rhea 22812, 22813; KEGG R01220; MetaNetX MNXR101749

6. Methenyltetrahydrofolate cyclohydrolase, EC 1.5.1.15, 3.5.4.9
   H2O + 5,10-Methenyltetrahydrofolate -> 10-Formyltetrahydrofolate + H+  (cytosol)
   Genes: k141_18_312
   Rhea 23700, 23701; KEGG R01655; MetaNetX MNXR101748

7. Tetrahydrofolate aminomethyltransferase, EC 2.1.2.10
   H2O + 5,10-Methenyltetrahydrofolate -> 5-Formyltetrahydrofolate + H+  (cytosol)
   Genes: k141_16_5
   Rhea 34767, 34768; KEGG R02300; MetaNetX MNXR99614

8. 5 formethyltetrahydrofolate cyclo ligase, EC 6.3.3.2
   5-Formyltetrahydrofolate + ATP -> ADP + 5,10-Methenyltetrahydrofolate + Phosphate  (cytosol)
   Genes: k141_12_187
   Rhea 10488, 10489; KEGG R02301; MetaNetX MNXR99668

9. Methylenetetrahydrofolate dehydrogenase  NAD, EC 1.5.1.15
   5,10-Methylenetetrahydrofolate + NAD+ -> 5,10-Methenyltetrahydrofolate + NADH  (cytosol)
   Genes: k141_18_312
   Rhea 22892, 22893; KEGG R01218; MetaNetX MNXR101750

10. 5,10-methylenetetrahydrofolate reductase (NADH), EC 1.5.1.20
   2 H+ + 5,10-Methylenetetrahydrofolate + NADH -> 5-Methyltetrahydrofolate + NAD+  (cytosol)
   Genes: k141_18_205
   Rhea 19821, 19822; KEGG R07168; MetaNetX MNXR101751

11. 5 10 methylenetetrahydrofolatereductase  NADPH, EC 1.5.1.20
   2 H+ + 5,10-Methylenetetrahydrofolate + NADPH -> 5-Methyltetrahydrofolate + NADP+  (cytosol)
   Genes: k141_18_205
   Rhea 19817, 19818; KEGG R01224; MetaNetX MNXR101752

12. 2-amino-4-hydroxy-6-hydroxymethyldihydropteridine diphosphokinase
   2 Amino 4 hydroxy 6 hydroxymethyl 7 8 dihydropteridine + ATP -> 2 Amino 4 hydroxy 6 hydroxymethyl 7 8 dihydropteridine diphosphate + AMP + H+  (cytosol)
   Genes: k141_12_60 or k141_12_61 or k141_12_62
   MetaNetX MNXR138523

13. Dihydropteroate synthase, EC 2.5.1.15
   2 Amino 4 hydroxy 6 hydroxymethyl 7 8 dihydropteridine diphosphate + 4-Aminobenzoate -> Dihydropteroate + Diphosphate  (cytosol)
   Genes: k141_12_61
   MetaNetX MNXR143108

Subsystem: Folate Metabolism